Nitrogen metabolism in Firmicutes bacterium CAG:321
Subsystem of 1263018.0 (lanl/friendlyNets), a genome-scale metabolic model of Firmicutes bacterium CAG:321. It holds 4 reactions.
The model file names no subsystems; reactions are grouped by the subsystem or pathway that their identifiers have in BiGG, VMH, KEGG or MetaCyc, so a group may be only a fragment of its pathway.

reaction | equation | compartment | EC | gene rule | PMID
rxn05064_c0: carbamate hydro-lyase | Carbamate + 2 H+ -> CO2 + NH3 | cytosol | 3.5.1.110, 4.2.1.104 | - | -
rxn00568_c0: ammonium-hydroxide:NADP+ oxidoreductase | Nitrite + 3 NADH + 5 H+ -> 2 H2O + 3 NAD + NH3 | cytosol | 1.6.6.-, 1.7.1.15, 1.7.1.4 | - | -
rxn03978_c0: ammonia:ferricytochrome-c oxidoreductase | 6 Cytochrome c2+ + 8 H+ + Nitrite -> 6 Cytochrome c3+ + 2 H2O + NH3 | cytosol | 1.7.2.2 | - | -
rxn00569_c0: Nitrite reductase (NAD(P)H) | 3 NADPH + 5 H+ + Nitrite -> 2 H2O + 3 NADP + NH3 | cytosol | 1.7.1.4 | - | -